One subsystem of Oscillatoria-nigro-viridis (paromita98/RECONSTRUCTION-OF-GENOME-SCALE-METABOLIC-MODEL), a genome-scale metabolic model of an organism or community that the file does not name: 6 reactions and 3 genes.

reaction | equation | compartment | EC | gene rule | PMID
D-glucose-6-phosphate:NADP+ 1-oxidoreductase | NADP + D-glucose-6-phosphate ⇌ H+ + NADPH + 6-phospho-D-glucono-1-5-lactone | cytosol | 1.1.1.49 | NC_019729_1_3288235_3289719 | -
6-Phospho-D-glucono-1,5-lactone lactonohydrolase | H2O + 6-phospho-D-glucono-1-5-lactone → H+ + 6-Phospho-D-gluconate | cytosol | 3.1.1.31 | NC_019729_1_65229_65945 | -
6-Phospho-D-gluconate:NADP+ 2-oxidoreductase (decarboxylating) | NADP + 6-Phospho-D-gluconate → CO2 + NADPH + D-Ribulose5-phosphate | cytosol | 1.1.1.44 | NC_019729_1_3026929_3025520 | -
rxn11040 | NAD + 6-Phospho-D-gluconate → CO2 + NADH + D-Ribulose5-phosphate | cytosol | 1.1.1.44 | NC_019729_1_3026929_3025520 | -
beta-D-Glucose-6-phosphate:NADP+ 1-oxoreductase | NADP + beta-D-Glucose 6-phosphate ⇌ H+ + NADPH + 6-phospho-D-glucono-1-5-lactone | cytosol | 1.1.1.49 | NC_019729_1_3288235_3289719 | -
D-glucose-6-phosphate:NADP+ 1-oxidoreductase | NADP + 6-O-phosphonato-alpha-D-glucopyranose ⇌ H+ + NADPH + 6-phospho-D-glucono-1-5-lactone | cytosol | 1.1.1.49 | NC_019729_1_3288235_3289719 | -

Subsystem: pentose phosphate pathway (oxidative branch) I